A KEGG organism pathway
Organism: Planktothrix agardhii (Prokaryotes > Bacteria > Cyanobacteriota > Planktothrix)
Derived from the reference map by orthology, which does not show that the pathway is active here.
Only part of this genome's gene assignments is listed here.

Reaction sequence 1:
1. CO2 + D-Ribulose 1,5-bisphosphate <=> 3-Phospho-D-glycerate. D-Ribulose 1,5-bisphosphate + CO2 + H2O <=> 2 3-Phospho-D-glycerate (R00024, EC 4.1.1.39). Catalysed by ribulose-bisphosphate carboxylase large chain: rbcL (NIES204_32340); ribulose-bisphosphate carboxylase small chain: rbcS (NIES204_32360).
2. 3-Phospho-D-glycerate <=> 3-Phospho-D-glyceroyl phosphate. ATP + 3-Phospho-D-glycerate <=> ADP + 3-Phospho-D-glyceroyl phosphate (R01512, EC 2.7.2.3). Catalysed by phosphoglycerate kinase: pgk (NIES204_24830).
3. 3-Phospho-D-glyceroyl phosphate <=> D-Glyceraldehyde 3-phosphate. D-Glyceraldehyde 3-phosphate + Orthophosphate + NAD+ <=> 3-Phospho-D-glyceroyl phosphate + NADH + H+ (R01061, EC 1.2.1.12, 1.2.1.59). Catalysed by glyceraldehyde 3-phosphate dehydrogenase (phosphorylating): gap (NIES204_32540); glyceraldehyde-3-phosphate dehydrogenase (NAD(P)+) (phosphorylating): NIES204_17160. Alternatively: D-Glyceraldehyde 3-phosphate + Orthophosphate + NADP+ <=> 3-Phospho-D-glyceroyl phosphate + NADPH + H+ (R01063, EC 1.2.1.59). Catalysed by glyceraldehyde-3-phosphate dehydrogenase (NAD(P)+) (phosphorylating): NIES204_17160.
4. D-Glyceraldehyde 3-phosphate <=> Glycerone phosphate (R01015, EC 5.3.1.1). Catalysed by triosephosphate isomerase (TIM): tpi (NIES204_21080).
5. D-Glyceraldehyde 3-phosphate + Glycerone phosphate <=> D-Fructose 1,6-bisphosphate. D-Fructose 1,6-bisphosphate <=> Glycerone phosphate + D-Glyceraldehyde 3-phosphate (R01068, EC 4.1.2.13). Catalysed by fructose-bisphosphate aldolase, class II: NIES204_10800.
6. D-Fructose 1,6-bisphosphate <=> D-Fructose 6-phosphate. D-Fructose 1,6-bisphosphate + H2O <=> D-Fructose 6-phosphate + Orthophosphate (R00762, EC 3.1.3.11). Catalysed by fructose-1,6-bisphosphatase I: fbp (NIES204_04060); fructose-1,6-bisphosphatase II / sedoheptulose-1,7-bisphosphatase: NIES204_12870.
7. D-Fructose 6-phosphate + D-Glyceraldehyde 3-phosphate <=> D-Erythrose 4-phosphate + D-Xylulose 5-phosphate (R01067, EC 2.2.1.1). Catalysed by transketolase: NIES204_22820, NIES204_22830, NIES204_28510.
8. D-Erythrose 4-phosphate + Glycerone phosphate <=> Sedoheptulose 1,7-bisphosphate. Sedoheptulose 1,7-bisphosphate <=> Glycerone phosphate + D-Erythrose 4-phosphate (R01829, EC 4.1.2.13). Catalysed by fructose-bisphosphate aldolase, class II: NIES204_10800.
9. From the product of step 7: D-Erythrose 4-phosphate + D-Fructose 6-phosphate <=> Sedoheptulose 7-phosphate + D-Glyceraldehyde 3-phosphate. Sedoheptulose 7-phosphate + D-Glyceraldehyde 3-phosphate <=> D-Erythrose 4-phosphate + D-Fructose 6-phosphate (R08575, EC 2.2.1.2). Catalysed by transaldolase: NIES204_00730, NIES204_05180, NIES204_05190.
10. From the product of step 8: Sedoheptulose 1,7-bisphosphate <=> Sedoheptulose 7-phosphate. Sedoheptulose 1,7-bisphosphate + H2O <=> Sedoheptulose 7-phosphate + Orthophosphate (R01845, EC 3.1.3.11, 3.1.3.37). Catalysed by fructose-1,6-bisphosphatase II / sedoheptulose-1,7-bisphosphatase: NIES204_12870.
11. Sedoheptulose 7-phosphate + D-Glyceraldehyde 3-phosphate <=> D-Ribose 5-phosphate + D-Xylulose 5-phosphate (R01641, EC 2.2.1.1). Catalysed by transketolase: NIES204_22820, NIES204_22830, NIES204_28510.
12. D-Ribose 5-phosphate <=> D-Ribulose 5-phosphate (R01056, EC 5.3.1.6). Catalysed by ribose 5-phosphate isomerase A: rpiA (NIES204_00860).
13. From the product of step 11: D-Xylulose 5-phosphate <=> D-Ribulose 5-phosphate. D-Ribulose 5-phosphate <=> D-Xylulose 5-phosphate (R01529, EC 5.1.3.1). Catalysed by ribulose-phosphate 3-epimerase: NIES204_40400.
14. D-Ribulose 5-phosphate <=> D-Ribulose 1,5-bisphosphate. ATP + D-Ribulose 5-phosphate <=> ADP + D-Ribulose 1,5-bisphosphate (R01523, EC 2.7.1.19). Catalysed by phosphoribulokinase: NIES204_06360, prk (NIES204_23810).

Reaction sequence 2:
1. beta-D-Glucose 6-phosphate <=> D-Glucono-1,5-lactone 6-phosphate. beta-D-Glucose 6-phosphate + NADP+ <=> D-Glucono-1,5-lactone 6-phosphate + NADPH + H+ (R02736, EC 1.1.1.363, 1.1.1.49). Catalysed by glucose-6-phosphate 1-dehydrogenase: zwf (NIES204_28370). Alternatively: beta-D-Glucose 6-phosphate + NAD+ <=> D-Glucono-1,5-lactone 6-phosphate + NADH + H+ (R10907, EC 1.1.1.363). Catalysed by glucose-6-phosphate 1-dehydrogenase: zwf.
2. D-Glucono-1,5-lactone 6-phosphate <=> 6-Phospho-D-gluconate. D-Glucono-1,5-lactone 6-phosphate + H2O <=> 6-Phospho-D-gluconate (R02035, EC 3.1.1.31). Catalysed by 6-phosphogluconolactonase: NIES204_37790.
3. 6-Phospho-D-gluconate <=> D-Ribulose 5-phosphate. 6-Phospho-D-gluconate + NADP+ <=> D-Ribulose 5-phosphate + CO2 + NADPH + H+ (R01528, EC 1.1.1.44). Catalysed by 6-phosphogluconate dehydrogenase: gnd (NIES204_33320). Alternatively: 6-Phospho-D-gluconate + NAD+ <=> D-Ribulose 5-phosphate + CO2 + NADH + H+ (R10221, EC 1.1.1.343). Catalysed by 6-phosphogluconate dehydrogenase: gnd.
4. D-Ribulose 5-phosphate <=> D-Xylulose 5-phosphate. Reaction R01529 (NIES204_40400), as in step 13 of reaction sequence 1.
5. From the product of step 3: D-Ribulose 5-phosphate <=> D-Ribose 5-phosphate. Reaction R01056 (rpiA), as in step 12 of reaction sequence 1.
6. D-Ribose 5-phosphate + D-Xylulose 5-phosphate <=> Sedoheptulose 7-phosphate + D-Glyceraldehyde 3-phosphate. Reaction R01641 (NIES204_22820, NIES204_22830, NIES204_28510), as in step 11 of reaction sequence 1.
7. Sedoheptulose 7-phosphate + D-Glyceraldehyde 3-phosphate <=> D-Erythrose 4-phosphate + D-Fructose 6-phosphate. Reaction R08575 (NIES204_00730, NIES204_05180, NIES204_05190), as in step 9 of reaction sequence 1.
8. D-Erythrose 4-phosphate + D-Xylulose 5-phosphate <=> D-Fructose 6-phosphate + D-Glyceraldehyde 3-phosphate. Reaction R01067 (NIES204_22820, NIES204_22830, NIES204_28510), as in step 7 of reaction sequence 1.
9. D-Fructose 6-phosphate <=> alpha-D-Glucose 6-phosphate. alpha-D-Glucose 6-phosphate <=> D-Fructose 6-phosphate (R13199, EC 5.3.1.9). Catalysed by glucose-6-phosphate isomerase: pgi (NIES204_00540).
10. alpha-D-Glucose 6-phosphate <=> beta-D-Glucose 6-phosphate (R02739, EC 5.3.1.9). Catalysed by glucose-6-phosphate isomerase: pgi.

Reaction sequence 3:
1. Sulfate <=> Adenylyl sulfate. ATP + Sulfate <=> Diphosphate + Adenylyl sulfate (R00529, EC 2.7.7.4). Catalysed by sulfate adenylyltransferase: NIES204_08510.
2. Adenylyl sulfate <=> 3'-Phosphoadenylyl sulfate. ATP + Adenylyl sulfate <=> ADP + 3'-Phosphoadenylyl sulfate (R00509, EC 2.7.1.25). Catalysed by adenylylsulfate kinase: cysC (NIES204_41340).
3. 3'-Phosphoadenylyl sulfate <=> Sulfite. Thioredoxin + 3'-Phosphoadenylyl sulfate <=> Thioredoxin disulfide + Sulfite + Adenosine 3',5'-bisphosphate (R02021, EC 1.8.4.8). Catalysed by phosphoadenosine phosphosulfate reductase: NIES204_08770.
4. Sulfite <=> Hydrogen sulfide. Hydrogen sulfide + 6 Oxidized ferredoxin + 3 H2O <=> Sulfite + 6 Reduced ferredoxin + 6 H+ (R00859, EC 1.8.7.1). Catalysed by sulfite reductase (ferredoxin): sir (NIES204_27810).

Reaction sequence 4:
1. Nitrate <=> Nitrite. Nitrite + H2O + 2 Oxidized ferredoxin <=> Nitrate + 2 Reduced ferredoxin (R00791, EC 1.7.7.2). Catalysed by ferredoxin-nitrate reductase: narB (NIES204_38610).
2. Nitrite <=> Ammonia. Ammonia + 2 H2O + 6 Oxidized ferredoxin <=> Nitrite + 6 Reduced ferredoxin + 6 H+ (R00790, EC 1.7.7.1). Catalysed by ferredoxin-nitrite reductase: NIES204_04440, nirA (NIES204_38560).

Reaction sequence 5:
1. Acetyl-CoA <=> Acetyl phosphate. Acetyl-CoA + Orthophosphate <=> CoA + Acetyl phosphate (R00230, EC 2.3.1.8). Catalysed by phosphate acetyltransferase: pta (NIES204_13610).
2. Acetyl phosphate <=> Acetate. ATP + Acetate <=> ADP + Acetyl phosphate (R00315, EC 2.7.2.1). Catalysed by acetate kinase: ackA (NIES204_05100).

Reaction sequence 6:
1. Phosphoenolpyruvate + CO2 <=> Oxaloacetate. Orthophosphate + Oxaloacetate <=> H2O + Phosphoenolpyruvate + CO2 (R00345, EC 4.1.1.31). Catalysed by phosphoenolpyruvate carboxylase: ppc (NIES204_30180).
2. Oxaloacetate <=> (S)-Malate. (S)-Malate + NAD+ <=> Oxaloacetate + NADH + H+ (R00342, EC 1.1.1.37). Catalysed by malate dehydrogenase: NIES204_12790.

Reaction sequence 7 (genes listed for only part of it):
1. Acetyl-CoA <=> Pyruvate. 2 Reduced ferredoxin + Acetyl-CoA + CO2 + 2 H+ <=> 2 Oxidized ferredoxin + Pyruvate + CoA (R01196, EC 1.2.7.1). Catalysed by pyruvate-ferredoxin/flavodoxin oxidoreductase: nifJ (NIES204_36810). Alternatively: Pyruvate + CoA + Oxidized flavodoxin <=> Acetyl-CoA + CO2 + Reduced flavodoxin (R10866, EC 1.2.8.1). Catalysed by pyruvate-ferredoxin/flavodoxin oxidoreductase: nifJ.
2. Pyruvate <=> Phosphoenolpyruvate. ATP + Pyruvate + H2O <=> AMP + Phosphoenolpyruvate + Orthophosphate (R00199, EC 2.7.9.2). Catalysed by pyruvate, water dikinase: NIES204_17050, NIES204_30150, ppsA (NIES204_42340).
3. Phosphoenolpyruvate <=> Oxaloacetate. Reaction R00345 (ppc), as in step 1 of reaction sequence 6.
4. Oxaloacetate <=> (S)-Malate. Reaction R00342 (NIES204_12790), as in step 2 of reaction sequence 6.
5. (S)-Malate <=> Fumarate. (S)-Malate <=> Fumarate + H2O (R01082, EC 4.2.1.2). Catalysed by fumarate hydratase, class II: fumC (NIES204_08680).
6. Fumarate <=> Succinate. Quinone + Succinate <=> Hydroquinone + Fumarate (R02164, EC 1.3.5.1). Catalysed by succinate dehydrogenase flavoprotein subunit: NIES204_06780; succinate dehydrogenase iron-sulfur subunit: NIES204_10430; succinate dehydrogenase cytochrome b subunit: NIES204_06120.
7. Succinate <=> Succinyl-CoA. ATP + Succinate + CoA <=> ADP + Orthophosphate + Succinyl-CoA (R00405, EC 6.2.1.5). Catalysed by succinyl-CoA synthetase alpha subunit: sucD (NIES204_31560); succinyl-CoA synthetase beta subunit: sucC (NIES204_31570).
8. Succinyl-CoA <=> 2-Oxoglutarate. Reaction R01197.
9. 2-Oxoglutarate <=> Isocitrate. Isocitrate + NADP+ <=> 2-Oxoglutarate + CO2 + NADPH + H+ (R00267, EC 1.1.1.42). Catalysed by isocitrate dehydrogenase: icd (NIES204_13050).
10. Isocitrate <=> cis-Aconitate. Isocitrate <=> cis-Aconitate + H2O (R01900, EC 4.2.1.3). Catalysed by aconitate hydratase 2 / 2-methylisocitrate dehydratase: acnB (NIES204_12930).
11. cis-Aconitate <=> Citrate. Citrate <=> cis-Aconitate + H2O (R01325, EC 4.2.1.3). Catalysed by aconitate hydratase 2 / 2-methylisocitrate dehydratase: acnB.
12. Citrate <=> (3S)-Citryl-CoA. Reaction R01322.
13. (3S)-Citryl-CoA <=> Oxaloacetate + Acetyl-CoA. Reaction R00354.

Further reactions:
* Acetyl-CoA <=> Malonyl-CoA. ATP + Acetyl-CoA + HCO3- <=> ADP + Orthophosphate + Malonyl-CoA (R00742, EC 6.4.1.2). Catalysed by acetyl-CoA carboxylase, biotin carboxylase subunit: accC (NIES204_40530); acetyl-CoA carboxylase carboxyl transferase subunit alpha: accA (NIES204_15480); acetyl-CoA carboxylase carboxyl transferase subunit beta: accD (NIES204_24140); acetyl-CoA carboxylase biotin carboxyl carrier protein: accB (NIES204_27340).
* Acetaldehyde <=> Acetyl-CoA. Acetaldehyde + CoA + NAD+ <=> Acetyl-CoA + NADH + H+ (R00228, EC 1.2.1.10). Catalysed by acetaldehyde dehydrogenase / alcohol dehydrogenase: NIES204_31890.
* Oxaloacetate + Acetyl-CoA <=> Citrate. Citrate + CoA <=> Acetyl-CoA + H2O + Oxaloacetate (R00351, EC 2.3.3.1, 2.3.3.5). Catalysed by citrate synthase: gltA (NIES204_03590).
* Isocitrate <=> Oxalosuccinate. Isocitrate + NADP+ <=> Oxalosuccinate + NADPH + H+ (R01899, EC 1.1.1.42). Catalysed by isocitrate dehydrogenase: icd.
* Oxalosuccinate <=> 2-Oxoglutarate. Oxalosuccinate <=> 2-Oxoglutarate + CO2 (R00268, EC 1.1.1.42). Catalysed by isocitrate dehydrogenase: icd.
* 2-Oxoglutarate <=> L-Glutamate. L-Glutamate + NADP+ + H2O <=> 2-Oxoglutarate + Ammonia + NADPH + H+ (R00248, EC 1.4.1.13, 1.4.1.3). Catalysed by glutamate dehydrogenase (NAD(P)+): gdhA (NIES204_20370); glutamate synthase (NADPH) small chain: NIES204_25210.
* 5-Oxopentanoate <=> Glutarate. 5-Oxopentanoate + NAD+ + H2O <=> Glutarate + NADH + H+ (R02401, EC 1.2.1.20). Catalysed by succinate-semialdehyde dehydrogenase / glutarate-semialdehyde dehydrogenase: NIES204_22090.
* Glycine <=> L-Serine. 5,10-Methylenetetrahydrofolate + Glycine + H2O <=> Tetrahydrofolate + L-Serine (R00945, EC 2.1.2.1). Catalysed by glycine hydroxymethyltransferase: NIES204_03020.
* Hydroxypyruvate <=> D-Glycerate. D-Glycerate + NAD+ <=> Hydroxypyruvate + NADH + H+ (R01388, EC 1.1.1.81). Catalysed by glyoxylate/hydroxypyruvate reductase: NIES204_12750.
* 2-Phospho-D-glycerate <=> Phosphoenolpyruvate. 2-Phospho-D-glycerate <=> Phosphoenolpyruvate + H2O (R00658, EC 4.2.1.11). Catalysed by enolase 1/2/3: eno (NIES204_11550).
* Acetate <=> Acetyl-CoA. ATP + Acetate + CoA <=> AMP + Diphosphate + Acetyl-CoA (R00235, EC 6.2.1.1). Catalysed by acetyl-CoA synthetase: acs (NIES204_02420).
* 10-Formyltetrahydrofolate <=> 5,10-Methenyltetrahydrofolate. 5,10-Methenyltetrahydrofolate + H2O <=> 10-Formyltetrahydrofolate + H+ (R01655, EC 3.5.4.9). Catalysed by methylenetetrahydrofolate dehydrogenase (NADP+) / methenyltetrahydrofolate cyclohydrolase: folD (NIES204_34250).
* 5,10-Methenyltetrahydrofolate <=> 5,10-Methylenetetrahydrofolate. 5,10-Methylenetetrahydrofolate + NADP+ <=> 5,10-Methenyltetrahydrofolate + NADPH (R01220, EC 1.5.1.5). Catalysed by methylenetetrahydrofolate dehydrogenase (NADP+) / methenyltetrahydrofolate cyclohydrolase: folD.
* 5,10-Methylenetetrahydrofolate <=> 5-Methyltetrahydrofolate. 5-Methyltetrahydrofolate + NAD+ <=> 5,10-Methylenetetrahydrofolate + NADH + H+ (R07168, EC 1.5.1.54). Catalysed by methylenetetrahydrofolate reductase (NADH): NIES204_20910.
* 5-Amino-6-(1-D-ribitylamino)uracil <=> 5-Amino-5-(4-hydroxybenzyl)-6-(D-ribitylimino)-5,6-dihydrouracil. 5-Amino-6-(1-D-ribitylamino)uracil + L-Tyrosine + S-Adenosyl-L-methionine <=> 5-Amino-5-(4-hydroxybenzyl)-6-(D-ribitylimino)-5,6-dihydrouracil + Iminoglycine + L-Methionine + 5'-Deoxyadenosine (R12161, EC 2.5.1.147). Catalysed by 5-amino-6-(D-ribitylamino)uracil---L-tyrosine 4-hydroxyphenyl transferase: NIES204_22650.
* 5-Amino-5-(4-hydroxybenzyl)-6-(D-ribitylimino)-5,6-dihydrouracil <=> 7,8-Didemethyl-8-hydroxy-5-deazariboflavin. 5-Amino-5-(4-hydroxybenzyl)-6-(D-ribitylimino)-5,6-dihydrouracil + S-Adenosyl-L-methionine <=> 7,8-Didemethyl-8-hydroxy-5-deazariboflavin + Ammonia + L-Methionine + 5'-Deoxyadenosine (R12162, EC 4.3.1.32). Catalysed by 7,8-didemethyl-8-hydroxy-5-deazariboflavin synthase: cofG (NIES204_39250).
* (2R)-O-Phospho-3-sulfolactate <=> (2R)-3-Sulfolactate. (2R)-O-Phospho-3-sulfolactate + H2O <=> (2R)-3-Sulfolactate + Orthophosphate (R05789, EC 3.1.3.71). Catalysed by 2-phosphosulfolactate phosphatase: NIES204_18940.
* (2R)-3-Sulfolactate <=> 3-Sulfopyruvate. (2R)-3-Sulfolactate + NAD+ <=> 3-Sulfopyruvate + NADH + H+ (R07136, EC 1.1.1.37). Catalysed by malate dehydrogenase: NIES204_12790.
* L-Aspartate <=> 4-Phospho-L-aspartate. ATP + L-Aspartate <=> ADP + 4-Phospho-L-aspartate (R00480, EC 2.7.2.4). Catalysed by aspartate kinase: lysC (NIES204_27650).
* 4-Phospho-L-aspartate <=> L-Aspartate 4-semialdehyde. L-Aspartate 4-semialdehyde + Orthophosphate + NADP+ <=> 4-Phospho-L-aspartate + NADPH + H+ (R02291, EC 1.2.1.11). Catalysed by aspartate-semialdehyde dehydrogenase: asd (NIES204_00630).
* 2-Dehydro-3-deoxy-6-phospho-D-gluconate <=> Pyruvate + D-Glyceraldehyde 3-phosphate. 2-Dehydro-3-deoxy-6-phospho-D-gluconate <=> D-Glyceraldehyde 3-phosphate + Pyruvate (R05605, EC 4.1.2.14). Catalysed by 2-dehydro-3-deoxyphosphogluconate aldolase / (4S)-4-hydroxy-2-oxoglutarate aldolase: NIES204_01520.
* 3-Oxopropanoate <=> Acetyl-CoA. 3-Oxopropanoate + CoA + NAD+ <=> Acetyl-CoA + CO2 + NADH + H+ (R00705, EC 1.2.1.18, 1.2.1.27). Catalysed by malonate-semialdehyde dehydrogenase (acetylating) / methylmalonate-semialdehyde dehydrogenase: NIES204_34010.
* 3-Oxopropanoate <=> Acetyl-CoA. 3-Oxopropanoate + CoA + NADP+ <=> Acetyl-CoA + CO2 + NADPH + H+ (R00706, EC 1.2.1.18). Catalysed by malonate-semialdehyde dehydrogenase (acetylating) / methylmalonate-semialdehyde dehydrogenase: NIES204_34010.
* D-Fructose 6-phosphate <=> D-Fructose 1,6-bisphosphate. ATP + D-Fructose 6-phosphate <=> ADP + D-Fructose 1,6-bisphosphate (R00756, EC 2.7.1.11). Catalysed by ATP-dependent phosphofructokinase / diphosphate-dependent phosphofructokinase: pfkA_1 (NIES204_03910), pfkA_2 (NIES204_32530).
* (Z)-But-2-ene-1,2,3-tricarboxylate <=> (2S,3R)-3-Hydroxybutane-1,2,3-tricarboxylate. (2S,3R)-3-Hydroxybutane-1,2,3-tricarboxylate <=> (Z)-But-2-ene-1,2,3-tricarboxylate + H2O (R04425, EC 4.2.1.99). Catalysed by aconitate hydratase 2 / 2-methylisocitrate dehydratase: acnB.
* Acetaldehyde <=> Acetate. Acetaldehyde + NAD+ + H2O <=> Acetate + NADH + H+ (R00710, EC 1.2.1.3). Catalysed by aldehyde dehydrogenase (NAD+): NIES204_36740.
* Glycolate <=> Glyoxylate. Glycolate + NADP+ <=> Glyoxylate + NADPH + H+ (R00465, EC 1.1.1.79). Catalysed by glyoxylate/hydroxypyruvate reductase: NIES204_12750.
* Glycolate <=> Glyoxylate. Glycolate + Oxygen <=> Glyoxylate + Hydrogen peroxide (R00475, EC 1.1.3.15). Catalysed by glycolate dehydrogenase FAD-linked subunit: glcD (NIES204_23400); glycolate dehydrogenase FAD-binding subunit: NIES204_16150; glycolate dehydrogenase iron-sulfur subunit: glcF (NIES204_16160).
* Glycolate <=> Glyoxylate. Glycolate + Acceptor <=> Glyoxylate + Reduced acceptor (R00476, EC 1.1.99.14). Catalysed by glycolate dehydrogenase FAD-linked subunit: glcD; glycolate dehydrogenase FAD-binding subunit: NIES204_16150; glycolate dehydrogenase iron-sulfur subunit: glcF.
* Pyruvate <=> Phosphoenolpyruvate. ATP + Pyruvate <=> ADP + Phosphoenolpyruvate (R00200, EC 2.7.1.40). Catalysed by pyruvate kinase: NIES204_08160, NIES204_12220.
* Pyruvate <=> Acetyl-CoA. Pyruvate + CoA + NAD+ <=> Acetyl-CoA + CO2 + NADH + H+ (R00209, EC 1.2.1.104). Catalysed by pyruvate dehydrogenase E1 component subunit alpha: NIES204_31380; pyruvate dehydrogenase E1 component subunit beta: pdhB (NIES204_22400); dihydrolipoyl dehydrogenase: lpdA (NIES204_40740); pyruvate dehydrogenase E2 component (dihydrolipoyllysine-residue acetyltransferase): NIES204_05520.
* Pyruvate <=> Acetyl-CoA. Acetyl-CoA + Formate <=> CoA + Pyruvate (R00212, EC 2.3.1.54). Catalysed by formate C-acetyltransferase: NIES204_36820.
* Succinate semialdehyde <=> Succinate. Succinate semialdehyde + NAD+ + H2O <=> Succinate + NADH + H+ (R00713, EC 1.2.1.16). Catalysed by succinate-semialdehyde dehydrogenase / glutarate-semialdehyde dehydrogenase: NIES204_22090.
* Succinate semialdehyde <=> Succinate. Succinate semialdehyde + NADP+ + H2O <=> Succinate + NADPH + H+ (R00714, EC 1.2.1.16, 1.2.1.79). Catalysed by succinate-semialdehyde dehydrogenase / glutarate-semialdehyde dehydrogenase: NIES204_22090.
* L-Glutamate <=> L-Glutamine. 2 L-Glutamate + 2 Oxidized ferredoxin <=> L-Glutamine + 2-Oxoglutarate + 2 Reduced ferredoxin + 2 H+ (R00021, EC 1.4.7.1). Catalysed by glutamate synthase (ferredoxin): NIES204_16940, glsF (NIES204_23340).
* L-Glutamate <=> L-Glutamine. 2 L-Glutamate + NADP+ <=> L-Glutamine + 2-Oxoglutarate + NADPH + H+ (R00114, EC 1.4.1.13). Catalysed by glutamate synthase (NADPH) small chain: NIES204_25210.
* L-Glutamate <=> 2-Oxoglutarate. L-Glutamate + NAD+ + H2O <=> 2-Oxoglutarate + Ammonia + NADH + H+ (R00243, EC 1.4.1.3). Catalysed by glutamate dehydrogenase (NAD(P)+): gdhA.
* 2-Oxoglutarate <=> Succinyl-CoA. 2-Oxoglutarate + CoA + NAD+ <=> Succinyl-CoA + CO2 + NADH + H+ (R08549, EC 1.2.1.105). Catalysed by dihydrolipoyl dehydrogenase: lpdA.
* L-Glutamate <=> L-Glutamyl-tRNA(Glu). tRNA(Glu) + L-Glutamate + ATP <=> L-Glutamyl-tRNA(Glu) + Diphosphate + AMP (R05578, EC 6.1.1.17). Catalysed by glutamyl-tRNA synthetase: NIES204_05630.
* L-Glutamyl-tRNA(Glu) <=> (S)-4-Amino-5-oxopentanoate. L-Glutamyl-tRNA(Glu) + NADPH + H+ <=> (S)-4-Amino-5-oxopentanoate + tRNA(Glu) + NADP+ (R04109, EC 1.2.1.70). Catalysed by glutamyl-tRNA reductase: hemA (NIES204_12860).
* (S)-4-Amino-5-oxopentanoate <=> 5-Aminolevulinate. 5-Aminolevulinate <=> (S)-4-Amino-5-oxopentanoate (R02272, EC 5.4.3.8). Catalysed by glutamate-1-semialdehyde 2,1-aminomutase: hemL (NIES204_16120).
* 5-Aminolevulinate <=> Porphobilinogen. 2 5-Aminolevulinate <=> Porphobilinogen + 2 H2O (R00036, EC 4.2.1.24). Catalysed by porphobilinogen synthase: hemB (NIES204_13600).
* Porphobilinogen <=> Hydroxymethylbilane. 4 Porphobilinogen + H2O <=> Hydroxymethylbilane + 4 Ammonia (R00084, EC 2.5.1.61). Catalysed by hydroxymethylbilane synthase: hemC (NIES204_42060).
* Hydroxymethylbilane <=> Uroporphyrinogen III. Hydroxymethylbilane <=> Uroporphyrinogen III + H2O (R03165, EC 4.2.1.75). Catalysed by uroporphyrinogen III methyltransferase / synthase: NIES204_14150.
* Uroporphyrinogen III <=> Precorrin 2. 2 S-Adenosyl-L-methionine + Uroporphyrinogen III <=> 2 S-Adenosyl-L-homocysteine + Precorrin 2 (R03194, EC 2.1.1.107). Catalysed by uroporphyrin-III C-methyltransferase: NIES204_13340; uroporphyrinogen III methyltransferase / synthase: NIES204_14150.
* 3-Phospho-D-glycerate <=> 3-Phosphonooxypyruvate. 3-Phospho-D-glycerate + NAD+ <=> 3-Phosphonooxypyruvate + NADH + H+ (R01513, EC 1.1.1.95). Catalysed by D-3-phosphoglycerate dehydrogenase / 2-oxoglutarate reductase: serA (NIES204_22210).
* D-Fructose 6-phosphate <=> D-Erythrose 4-phosphate. D-Fructose 6-phosphate + Orthophosphate <=> Acetyl phosphate + D-Erythrose 4-phosphate + H2O (R00761, EC 4.1.2.22). Catalysed by xylulose-5-phosphate/fructose-6-phosphate phosphoketolase: NIES204_05120, NIES204_05240.
* D-Fructose 6-phosphate <=> D-Fructose 1,6-bisphosphate. Diphosphate + D-Fructose 6-phosphate <=> Orthophosphate + D-Fructose 1,6-bisphosphate (R00764, EC 2.7.1.90). Catalysed by ATP-dependent phosphofructokinase / diphosphate-dependent phosphofructokinase: pfkA_1, pfkA_2.
* D-Ribose 5-phosphate <=> 5-Phospho-alpha-D-ribose 1-diphosphate. ATP + D-Ribose 5-phosphate <=> AMP + 5-Phospho-alpha-D-ribose 1-diphosphate (R01049, EC 2.7.6.1). Catalysed by ribose-phosphate pyrophosphokinase: NIES204_03800.
* L-Serine <=> O-Acetyl-L-serine. L-Serine + Acetyl-CoA <=> O-Acetyl-L-serine + CoA (R00586, EC 2.3.1.30). Catalysed by serine O-acetyltransferase: cysE (NIES204_05390).
* Hydrogen sulfide + O-Acetyl-L-serine <=> Acetate + L-Cysteine. O-Acetyl-L-serine + Hydrogen sulfide <=> L-Cysteine + Acetate (R00897, EC 2.5.1.47). Catalysed by cysteine synthase: cysK (NIES204_00400), NIES204_05920.
* L-Serine <=> 5,10-Methylenetetrahydromethanopterin. L-Serine + 5,6,7,8-Tetrahydromethanopterin <=> 5,10-Methylenetetrahydromethanopterin + Glycine + H2O (R09099, EC 2.1.2.1). Catalysed by glycine hydroxymethyltransferase: NIES204_03020.
* 2-Phospho-D-glycerate <=> 3-Phospho-D-glycerate (R01518, EC 5.4.2.12). Catalysed by 2,3-bisphosphoglycerate-independent phosphoglycerate mutase: NIES204_14980.
* alpha-D-Glucose 6-phosphate <=> beta-D-Fructose 6-phosphate (R02740, EC 5.3.1.9). Catalysed by glucose-6-phosphate isomerase: pgi.
* 4-Hydroxybenzoate <=> Phenol. 4-Hydroxybenzoate <=> Phenol + CO2 (R01238, EC 4.1.1.61). Catalysed by flavin prenyltransferase: NIES204_24770.
* L-Aspartate 4-semialdehyde <=> (2S,4S)-4-Hydroxy-2,3,4,5-tetrahydrodipicolinate. L-Aspartate 4-semialdehyde + Pyruvate <=> (2S,4S)-4-Hydroxy-2,3,4,5-tetrahydrodipicolinate + H2O (R10147, EC 4.3.3.7). Catalysed by 4-hydroxy-tetrahydrodipicolinate synthase: dapA (NIES204_00620).
* Xanthine <=> Urate. Xanthine + NAD+ + H2O <=> Urate + NADH + H+ (R02103, EC 1.17.1.4). Catalysed by xanthine dehydrogenase small subunit: NIES204_19840; xanthine dehydrogenase large subunit: NIES204_19850.
* 5-Hydroxyisourate <=> 5-Hydroxy-2-oxo-4-ureido-2,5-dihydro-1H-imidazole-5-carboxylate. 5-Hydroxyisourate + H2O <=> 5-Hydroxy-2-oxo-4-ureido-2,5-dihydro-1H-imidazole-5-carboxylate (R06601, EC 3.5.2.17). Catalysed by 5-hydroxyisourate hydrolase: NIES204_19510.
* (S)-Allantoin <=> Allantoate. (S)-Allantoin + H2O <=> Allantoate (R02425, EC 3.5.2.5). Catalysed by allantoinase: NIES204_35360.
* Urea <=> HCO3- + Ammonia. Urea + 2 H2O <=> HCO3- + 2 Ammonia (R13420, EC 3.5.1.5). Catalysed by urease subunit alpha: ureC (NIES204_31130); urease subunit beta: ureB (NIES204_31120); urease subunit gamma: ureA (NIES204_11230).
* Ammonia <=> L-Glutamine. ATP + L-Glutamate + Ammonia <=> ADP + Orthophosphate + L-Glutamine (R00253, EC 6.3.1.2). Catalysed by glutamine synthetase: glnA (NIES204_42200).
* Urate <=> 5-Hydroxyisourate. Urate + NADH + H+ + Oxygen <=> 5-Hydroxyisourate + NAD+ + H2O (R09514, EC 1.14.13.113). Catalysed by FAD-dependent urate hydroxylase: NIES204_19500.
* Acrylic acid <=> Acrylamide. Acrylic acid + Ammonia <=> Acrylamide + H2O (R05551, EC 3.5.1.4). Catalysed by amidase: NIES204_04740.
* Sulfate <=> Adenylyl sulfate. ADP + Sulfate <=> Orthophosphate + Adenylyl sulfate (R00530, EC 2.7.7.5). Catalysed by sulfate adenylyltransferase (ADP) / ATP adenylyltransferase: NIES204_00140.
* 3'-Phosphoadenylyl sulfate <=> Adenylyl sulfate. 3'-Phosphoadenylyl sulfate + H2O <=> Adenylyl sulfate + Orthophosphate (R00508, EC 3.1.3.7). Catalysed by 3'(2'), 5'-bisphosphate nucleotidase: NIES204_00380.
* Hydrogen sulfide <=> Polysulfide. n Hydrogen sulfide + n Quinone <=> Polysulfide + n Hydroquinone (R10152, EC 1.8.5.4). Catalysed by sulfide:quinone oxidoreductase: NIES204_09440.
* S-Sulfanylglutathione <=> Sulfite. S-Sulfanylglutathione + Oxygen + H2O <=> Glutathione + Sulfite (R08678, EC 1.13.11.18). Catalysed by sulfur dioxygenase: NIES204_02800.
* Thiosulfate <=> Sulfite. Thiosulfate + Cyanide ion <=> Sulfite + Thiocyanate (R01931, EC 2.8.1.1). Catalysed by thiosulfate/3-mercaptopyruvate sulfurtransferase: NIES204_17970.
* UDP-glucose <=> UDP-glucuronate. UDP-glucose + H2O + 2 NAD+ <=> UDP-glucuronate + 2 NADH + 2 H+ (R00286, EC 1.1.1.22). Catalysed by UDPglucose 6-dehydrogenase: NIES204_12510.
* (R)-Lactate <=> Pyruvate. (R)-Lactate + NAD+ <=> Pyruvate + NADH + H+ (R00704, EC 1.1.1.28). Catalysed by D-lactate dehydrogenase: NIES204_18720.
* Ethanol <=> Acetaldehyde. Ethanol + NADP+ <=> Acetaldehyde + NADPH + H+ (R00746, EC 1.1.1.2). Catalysed by alcohol dehydrogenase (NADP+): NIES204_02370.
* Ethanol <=> Acetaldehyde. Ethanol + NAD+ <=> Acetaldehyde + NADH + H+ (R00754, EC 1.1.1.1). Catalysed by acetaldehyde dehydrogenase / alcohol dehydrogenase: NIES204_31890.
* D-Fructose 1-phosphate <=> Glycerone phosphate. D-Fructose 1-phosphate <=> Glycerone phosphate + D-Glyceraldehyde (R02568, EC 4.1.2.13). Catalysed by fructose-bisphosphate aldolase, class II: NIES204_10800.
* beta-D-Glucose <=> beta-D-Glucose 6-phosphate. ATP + beta-D-Glucose <=> ADP + beta-D-Glucose 6-phosphate (R01600, EC 2.7.1.2). Catalysed by glucokinase: glk_2 (NIES204_29840); glucokinase: glk_1 (NIES204_29800).
* alpha-D-Glucose <=> alpha-D-Glucose 6-phosphate. ATP + alpha-D-Glucose <=> ADP + alpha-D-Glucose 6-phosphate (R01786, EC 2.7.1.2). Catalysed by glucokinase: glk_2; glucokinase: glk_1.
* D-Glucose 1-phosphate <=> alpha-D-Glucose 6-phosphate (R00959, EC 5.4.2.2). Catalysed by phosphoglucomutase: NIES204_20220.
* Butanal <=> Butanoyl-CoA. Butanal + CoA + NAD+ <=> Butanoyl-CoA + NADH + H+ (R01172, EC 1.2.1.10). Catalysed by acetaldehyde dehydrogenase / alcohol dehydrogenase: NIES204_31890.
* Pyridoxine <=> Pyridoxal. Pyridoxine + NADP+ <=> Pyridoxal + NADPH + H+ (R01708, EC 1.1.1.65). Catalysed by pyridoxine 4-dehydrogenase: NIES204_09780.
* L-Homoserine <=> O-Phospho-L-homoserine. ATP + L-Homoserine <=> ADP + O-Phospho-L-homoserine (R01771, EC 2.7.1.39). Catalysed by homoserine kinase: thrB (NIES204_32510).
* O-Phospho-L-homoserine <=> L-Threonine. O-Phospho-L-homoserine + H2O <=> L-Threonine + Orthophosphate (R01466, EC 4.2.3.1). Catalysed by threonine synthase: NIES204_13670, thrC (NIES204_15530).
* L-Homoserine <=> L-Aspartate 4-semialdehyde. L-Homoserine + NAD+ <=> L-Aspartate 4-semialdehyde + NADH + H+ (R01773, EC 1.1.1.3). Catalysed by homoserine dehydrogenase: NIES204_29200.
* L-Homoserine <=> L-Aspartate 4-semialdehyde. L-Homoserine + NADP+ <=> L-Aspartate 4-semialdehyde + NADPH + H+ (R01775, EC 1.1.1.3). Catalysed by homoserine dehydrogenase: NIES204_29200.
* LL-2,6-Diaminoheptanedioate <=> meso-2,6-Diaminoheptanedioate (R02735, EC 5.1.1.7). Catalysed by diaminopimelate epimerase: dapF (NIES204_21610).
* meso-2,6-Diaminoheptanedioate <=> L-Lysine. meso-2,6-Diaminoheptanedioate <=> L-Lysine + CO2 (R00451, EC 4.1.1.20). Catalysed by diaminopimelate decarboxylase: lysA (NIES204_01920).
* 2,3,4,5-Tetrahydrodipicolinate <=> (2S,4S)-4-Hydroxy-2,3,4,5-tetrahydrodipicolinate. 2,3,4,5-Tetrahydrodipicolinate + NAD+ + H2O <=> (2S,4S)-4-Hydroxy-2,3,4,5-tetrahydrodipicolinate + NADH + H+ (R04198, EC 1.17.1.8). Catalysed by 4-hydroxy-tetrahydrodipicolinate reductase: dapB (NIES204_03450).
* 2,3,4,5-Tetrahydrodipicolinate <=> (2S,4S)-4-Hydroxy-2,3,4,5-tetrahydrodipicolinate. 2,3,4,5-Tetrahydrodipicolinate + NADP+ + H2O <=> (2S,4S)-4-Hydroxy-2,3,4,5-tetrahydrodipicolinate + NADPH + H+ (R04199, EC 1.17.1.8). Catalysed by 4-hydroxy-tetrahydrodipicolinate reductase: dapB.
* Protoanemonin <=> cis-Acetylacrylate. Protoanemonin + H2O <=> cis-Acetylacrylate (R05510, EC 3.1.1.45). Catalysed by carboxymethylenebutenolidase: NIES204_39210.
* N-Succinyl-LL-2,6-diaminoheptanedioate <=> N-Succinyl-2-L-amino-6-oxoheptanedioate. N-Succinyl-LL-2,6-diaminoheptanedioate + 2-Oxoglutarate <=> N-Succinyl-2-L-amino-6-oxoheptanedioate + L-Glutamate (R04475, EC 2.6.1.17). Catalysed by acetylornithine/N-succinyldiaminopimelate aminotransferase: argD (NIES204_03380).
* cis-4-Carboxymethylenebut-2-en-4-olide <=> 2-Maleylacetate. cis-4-Carboxymethylenebut-2-en-4-olide + H2O <=> 2-Maleylacetate (R03893, EC 3.1.1.45). Catalysed by carboxymethylenebutenolidase: NIES204_39210.
* Chloroacetaldehyde <=> Chloroacetic acid. Chloroacetaldehyde + NAD+ + H2O <=> Chloroacetic acid + NADH + H+ (R05286, EC 1.2.1.3). Catalysed by aldehyde dehydrogenase (NAD+): NIES204_36740.
* Chloroacetic acid <=> Glycolate. Chloroacetic acid + H2O <=> Glycolate + Hydrochloric acid (R05287, EC 3.8.1.2). Catalysed by 2-haloacid dehalogenase: NIES204_00940.
* trans-3-Chloro-2-propene-1-ol <=> trans-3-Chloroallyl aldehyde. trans-3-Chloro-2-propene-1-ol + NAD+ <=> trans-3-Chloroallyl aldehyde + NADH + H+ (R05233, EC 1.1.1.1). Catalysed by acetaldehyde dehydrogenase / alcohol dehydrogenase: NIES204_31890.
* trans-3-Chloroallyl aldehyde <=> trans-3-Chloroacrylic acid. trans-3-Chloroallyl aldehyde + H2O <=> trans-3-Chloroacrylic acid + 2 H+ (R05237, EC 1.2.1.3). Catalysed by aldehyde dehydrogenase (NAD+): NIES204_36740.
* cis-3-Chloro-2-propene-1-ol <=> cis-3-Chloroallyl aldehyde. cis-3-Chloro-2-propene-1-ol + NAD+ <=> cis-3-Chloroallyl aldehyde + NADH + H+ (R05234, EC 1.1.1.1). Catalysed by acetaldehyde dehydrogenase / alcohol dehydrogenase: NIES204_31890.
* cis-3-Chloroallyl aldehyde <=> cis-3-Chloroacrylic acid. cis-3-Chloroallyl aldehyde + H2O <=> cis-3-Chloroacrylic acid + 2 H+ (R05238, EC 1.2.1.3). Catalysed by aldehyde dehydrogenase (NAD+): NIES204_36740.
* cis-2-Chloro-4-carboxymethylenebut-2-en-1,4-olide <=> 2-Chloromaleylacetate. cis-2-Chloro-4-carboxymethylenebut-2-en-1,4-olide + H2O <=> 2-Chloromaleylacetate (R05511, EC 3.1.1.45). Catalysed by carboxymethylenebutenolidase: NIES204_39210.
* trans-4-Carboxymethylenebut-2-en-4-olide <=> 2-Maleylacetate. trans-4-Carboxymethylenebut-2-en-4-olide + H2O <=> 2-Maleylacetate (R06838, EC 3.1.1.45). Catalysed by carboxymethylenebutenolidase: NIES204_39210.
* 2,5-Dichloro-carboxymethylenebut-2-en-4-olide <=> 2,5-Dichloro-4-oxohex-2-enedioate. 2,5-Dichloro-carboxymethylenebut-2-en-4-olide + H2O <=> 2,5-Dichloro-4-oxohex-2-enedioate (R06835, EC 3.1.1.45). Catalysed by carboxymethylenebutenolidase: NIES204_39210.
* 1-Hydroxymethylnaphthalene <=> 1-Naphthaldehyde. 1-Hydroxymethylnaphthalene + NAD+ <=> 1-Naphthaldehyde + NADH + H+ (R06917, EC 1.1.1.1). Catalysed by acetaldehyde dehydrogenase / alcohol dehydrogenase: NIES204_31890.
* (2-Naphthyl)methanol <=> 2-Naphthaldehyde. (2-Naphthyl)methanol + NAD+ <=> 2-Naphthaldehyde + NADH + H+ (R06927, EC 1.1.1.1). Catalysed by acetaldehyde dehydrogenase / alcohol dehydrogenase: NIES204_31890.
* 2-Phenylacetamide <=> Phenylacetic acid. 2-Phenylacetamide + H2O <=> Phenylacetic acid + Ammonia (R02540, EC 3.5.1.4). Catalysed by amidase: NIES204_04740.
* Benzamide <=> Benzoate. Benzamide + H2O <=> Benzoate + Ammonia (R05590, EC 3.5.1.4). Catalysed by amidase: NIES204_04740.
* Trinitrotoluene <=> 4-Hydroxylamino-2,6-dinitrotoluene. Trinitrotoluene + 2 NADPH + 2 H+ <=> 4-Hydroxylamino-2,6-dinitrotoluene + 2 NADP+ + H2O (R08014, EC 1.-.-.-). Catalysed by N-ethylmaleimide reductase: NIES204_00790, NIES204_43690.
* Trinitrotoluene <=> 4-Hydroxylamino-2,6-dinitrotoluene. Trinitrotoluene + 2 NADH + 2 H+ <=> 4-Hydroxylamino-2,6-dinitrotoluene + 2 NAD+ + H2O (R08017, EC 1.-.-.-). Catalysed by N-ethylmaleimide reductase: NIES204_00790, NIES204_43690.
* Trinitrotoluene <=> 2-Hydroxylamino-4,6-dinitrotoluene. Trinitrotoluene + 2 NADH + 2 H+ <=> 2-Hydroxylamino-4,6-dinitrotoluene + 2 NAD+ + H2O (R08042, EC 1.-.-.-). Catalysed by N-ethylmaleimide reductase: NIES204_00790, NIES204_43690.
* 5-Fluoromuconolactone <=> 2-Maleylacetate. 5-Fluoromuconolactone + H2O <=> 2-Maleylacetate + Hydrofluoric acid (R08120, EC 3.1.1.45). Catalysed by carboxymethylenebutenolidase: NIES204_39210.
* 4-Fluoromuconolactone <=> 2-Maleylacetate. 4-Fluoromuconolactone + H2O <=> 2-Maleylacetate + Hydrofluoric acid (R08121, EC 3.1.1.45). Catalysed by carboxymethylenebutenolidase: NIES204_39210.
* 2,3,5-Trichlorodienelactone <=> 2,3,5-Trichloromaleylacetate. 2,3,5-Trichlorodienelactone + H2O <=> 2,3,5-Trichloromaleylacetate (R09136, EC 3.1.1.45). Catalysed by carboxymethylenebutenolidase: NIES204_39210.
* 3-Chloro-2-methyldienelactone <=> 3-Chloro-2-methylmaleylacetate. 3-Chloro-2-methyldienelactone + H2O <=> 3-Chloro-2-methylmaleylacetate (R09220, EC 3.1.1.45). Catalysed by carboxymethylenebutenolidase: NIES204_39210.
* 2-Chloro-5-methyl-cis-dienelactone <=> 2-Chloro-5-methylmaleylacetate. 2-Chloro-5-methyl-cis-dienelactone + H2O <=> 2-Chloro-5-methylmaleylacetate (R09222, EC 3.1.1.45). Catalysed by carboxymethylenebutenolidase: NIES204_39210.

The pathway described above: Microbial metabolism in diverse environments - Planktothrix agardhii
KEGG pathway pagh01120
Class: Pathway map

Modules complete in this genome:
* Pentose phosphate pathway (Pentose phosphate cycle) (M00004)
* Pentose phosphate pathway, oxidative phase, glucose-6P => ribulose-5P (M00006)
* Pentose phosphate pathway, non-oxidative phase, fructose-6P => ribose-5P (M00007)
* Assimilatory sulfate reduction, sulfate => H2S (M00176)
* Assimilatory nitrate reduction, nitrate => ammonia (M00531)
* Phosphate acetyltransferase-acetate kinase pathway, acetyl-CoA => acetate (M00579)
* CAM (Crassulacean acid metabolism), dark (M00168)
* Reductive pentose phosphate cycle (Calvin cycle) (M00165)

Related pathways:
* Glycolysis / Gluconeogenesis; Citrate cycle (TCA cycle); Pentose phosphate pathway; Fructose and mannose metabolism; Ascorbate and aldarate metabolism; Purine metabolism; Glycine, serine and threonine metabolism; Lysine biosynthesis; Lysine degradation; Tyrosine metabolism; Phenylalanine metabolism; Chlorocyclohexane and chlorobenzene degradation; Fluorobenzoate degradation; Inositol phosphate metabolism; Pyruvate metabolism; Toluene degradation; Chloroalkane and chloroalkene degradation; Naphthalene degradation; Aminobenzoate degradation; Glyoxylate and dicarboxylate metabolism; Nitrotoluene degradation; Styrene degradation; Methane metabolism; Carbon fixation by Calvin cycle; Other carbon fixation pathways; Vitamin B6 metabolism; Nicotinate and nicotinamide metabolism; Nitrogen metabolism; Sulfur metabolism
